Lipoic acid metabolism in Petrotoga mobilis (strain DSM 10674 / SJ95)
Subsystem of Path2Models BMID000000141646, a genome-scale metabolic model of Petrotoga mobilis (strain DSM 10674 / SJ95). It holds 2 reactions and 1 gene.
The model assigns no subsystems; reactions are grouped by the KEGG pathway of their KEGG reaction, so a group may be only a fragment of its pathway. Arrows are two-way because the pipeline did not curate directions.

1. R07771 (MNXR60509_i), EC 2.7.7.63
   AMP + a [lipoyl-carrier protein] N6-lipoyl-L-lysine <=> lipoyl-AMP(1-) + apoprotein  (intracellular)
   Genes: Pmob_0328

2. ATP:lipoate adenylyltransferase (MNXR8719_i), EC 2.7.7.63
   H(+) + lipoate + ATP <=> diphosphate(3-) + lipoyl-AMP(1-)  (intracellular)
   Genes: Pmob_0328